One subsystem of Model Exported from COBRA Toolbox (emilpaulitz/PCM), a genome-scale metabolic model of an organism or community that the file does not name: 6 reactions and 7 genes.

1. Isocitrate:NADP+ oxidoreductase (decarboxylating), EC 1.1.1.42
   Nicotinamide adenine dinucleotide phosphate + Isocitrate <=> Nicotinamide adenine dinucleotide phosphate - reduced + CO2, carbon dioxide + alpha-Ketoglutarate, 2-Oxoglutarate  (chloroplast)
   Genes: GH714_010206 or lcl_JAAGAX010000007.1_prot_KAF2308514.1_562 or lcl_JAAGAX010000015.1_prot_KAF2290512.1_1599

2. 5-oxo-L-proline amidohydrolase (ATP-hydrolysing), EC 3.5.2.9
   2 H2O, water + Adenosine 5-triphosphate + 5-Oxoproline => Adenosine 5-diphosphate + Orthophosphate + Glutamate + 2 H+, proton  (chloroplast)
   Genes: Potri.017G124400 or Potri.004G091000
   Note: Evidence and GPR from Uniprot or BRENDA

3. L-glutamate:L-cysteine gamma-ligase (ADP-forming), EC 6.3.2.2
   Adenosine 5-triphosphate + Glutamate + Cysteine => Adenosine 5-diphosphate + Orthophosphate + gamma-L-Glutamyl-L-cysteine  (chloroplast)
   Genes: GH714_010450

4. gamma-L-glutamyl-L-cysteine:glycine ligase (ADP-forming), EC 6.3.2.3
   Adenosine 5-triphosphate + Glycine + gamma-L-Glutamyl-L-cysteine => Adenosine 5-diphosphate + Orthophosphate + Glutathione + 2 H+, proton  (chloroplast)
   Note: Imported from aragem model, gpr from Uniprot

5. glutathione gamma-glutamylaminopeptidase, EC 3.4.19.13
   H2O, water + Glutathione => Glutamate + Cys-Gly  (chloroplast)
   Genes: unknown gene
   Note: Evidence and GPR from Uniprot or BRENDA

6. L-cysteinylglycine dipeptidase, EC 3.4.11.1, 3.4.11.2, 3.4.11.23, 3.4.13.-
   H2O, water + Cys-Gly => Glycine + Cysteine  (chloroplast)
   Genes: GH714_010787
   Note: Imported from aragem model, gpr from Uniprot

Genes: GH714_010206, lcl_JAAGAX010000007.1_prot_KAF2308514.1_562, lcl_JAAGAX010000015.1_prot_KAF2290512.1_1599, GH714_010450, GH714_010787, Potri.017G124400, Potri.004G091000

Subsystem: Glutathione metabolism